Bifidobacterium_breve (ChildrenGutMicrobialGEMs): Reactions with no subsystem (part 2 of 2)
Organism: Bifidobacterium breve
399 reactions.

- Phosphoenolpyruvate [cyrosol] + GLUM [extracellular] ⇌ Pyruvate [cyrosol] + D-Glucosamine phosphate [cyrosol]. D-glucosamine transport via PEP:Pyr PTS, no gene assigned.
- ALCTT + TPP ⇌ Pyruvate + 2-Hydroxyethyl-ThPP in the cyrosol. 2-Acetolactate pyruvate-lyase (carboxylating) (EC 2.2.1.6), no gene assigned.
- Phosphoenolpyruvate [cyrosol] + N-Acetyl-D-glucosamine [extracellular] ⇌ N-Acetyl-D-glucosamine 6-phosphate [cyrosol] + Pyruvate [cyrosol]. N-Acetyl-D-glucosamine transport via PEP:Pyr PTS, no gene assigned.
- Phosphoenolpyruvate [cyrosol] + TRHL [extracellular] ⇌ Pyruvate [cyrosol] + Trehalose 6-phosphate [cyrosol]. trehalose transport via PEP:Pyr PTS (EC 2.7.1.69), no gene assigned.
- D-Mannose [extracellular] + Phosphoenolpyruvate [cyrosol] ⇌ Pyruvate [cyrosol] + D-mannose-6-phosphate [cyrosol]. D-mannose transport via PEP:Pyr PTS, no gene assigned.
- Phosphoenolpyruvate [cyrosol] + Sucrose [extracellular] ⇌ Pyruvate [cyrosol] + 6-Phosphosucrose [cyrosol]. sucrose transport via PEP:Pyr PTS, no gene assigned.
- Phosphoenolpyruvate [cyrosol] + Maltose [extracellular] ⇌ Pyruvate [cyrosol] + maltose-6-phosphate [cyrosol]. maltose transport via PEP:Pyr PTS, no gene assigned.
- Phosphoenolpyruvate [cyrosol] + Ursin [extracellular] ⇌ Pyruvate [cyrosol] + Arbutin-6P [cyrosol]. arbutin transport via PEP:Pyr PTS, no gene assigned.
- 2-Oxobutyrate + 2-Hydroxyethyl-ThPP ⇌ 2-Aceto-2-hydroxybutanoate + TPP in the cyrosol. (S)-2-Aceto-2-hydroxybutanoate pyruvate-lyase (carboxylating) (EC 2.2.1.6), no gene assigned.
- D-glucose-6-phosphate ⇌ D-fructose-6-phosphate in the cyrosol. D-Glucose-6-phosphate ketol-isomerase (EC 5.3.1.9), no gene assigned.
- ATP + D-Fructose ⇌ ADP + D-fructose-6-phosphate in the cyrosol. ATP:D-fructose 6-phosphotransferase (EC 2.7.1.1), no gene assigned.
- NADP + D-glucose-6-phosphate ⇌ H+ + NADPH + 6-phospho-D-glucono-1-5-lactone in the cyrosol. D-Glucose-6-phosphate:NADP+ 1-oxoreductase (EC 1.1.1.49), no gene assigned.
- TTP + NAD ⇌ NADP + dTDP in the cyrosol. NAD kinase (dTTP) (EC 2.7.1.23), no gene assigned.
- H+ [extracellular] + L-Arabinose [extracellular] ⇌ H+ [cyrosol] + L-Arabinose [cyrosol]. L-arabinose transport via proton symport, no gene assigned.
- H+ [extracellular] + K+ [cyrosol] ⇌ H+ [cyrosol] + K+ [extracellular]. potassium transport out via proton antiport (EC 2.A.37.-.-), no gene assigned.
- ATP [cyrosol] + H2O [cyrosol] + Cys-Gly [extracellular] → H+ [cyrosol] + ADP [cyrosol] + Phosphate [cyrosol] + Cys-Gly [cyrosol]. Dipeptide transport via ABC system (cgly) (EC 3.6.3.23), no gene assigned.
- Myristoyllipoteichoic acid (n=24), linked, unsubstituted + 24 UDP-N-acetylglucosamine ⇌ 24 UDP + Myristoyllipoteichoic acid (n=24), linked, N-acetyl-D-glucosamine in the cyrosol. myristoyl-lipoteichoic acid synthesis (n=24), linked, N-acetylglucosamine substituted (EC 2.7.8.-), no gene assigned.
- H2O + 2-Acyl-sn-glycero-3-phosphoethanolamine tetradec-7-enoyl → H+ + Glycerophosphoethanolamine + tetradecenoate in the cyrosol. Lysophospholipase L2 (2-acylglycerophosphoethanolamine, n-C14:1) (EC 3.1.1.5), no gene assigned.
- H+ + ATP + CoA + fa3 → PPi + AMP + fa3coa in the cyrosol. FACOAL150(ISO) (EC 6.2.1.3), no gene assigned.
- fa3coa + 1-isopentadecanoyl-sn-glycerol 3-phosphate → CoA + 1,2-diisopentadecanoyl-sn-glycerol 3-phosphate in the cyrosol. isopentadecanoyl-1-acylglycerol-3-phosphate O-acyltransferase (EC 2.3.1.51), no gene assigned.
- CTP + 1,2-diisopentadecanoyl-sn-glycerol 3-phosphate ⇌ PPi + CDP-1,2-diisopentadecanoylglycerol in the cyrosol. isopentadecanoyl-phosphatidate cytidylyltransferase (EC 2.7.7.41), no gene assigned.
- ATP + Undecaprenyl-diphospho-N-acetylmuramoyl--N-acetylglucosamine-L-ala-D-glu-meso-2-6-diaminopimeloyl-D-ala-D-ala + NH3 → H+ + ADP + Phosphate + Undecaprenyl-diphospho-N-acetylmuramoyl-(N-acetylglucosamine)-L-alanyl-D-glutaminyl-meso-2,6-diaminopimeloyl-D-alanyl-D-alanine in the cyrosol. Undecaprenyl-diphospho-N-acetylmuramoyl-(N-acetylglucosamine)- (EC 6.3.1.2), no gene assigned.
- 24 UDP-N-acetylglucosamine + Anteisoheptadecanoyllipoteichoic acid (n=24), linked, unsubstituted ⇌ 24 UDP + Anteisoheptadecanoyllipoteichoic acid (n=24), linked, N-acetyl-D-glucosamine in the cyrosol. anteisoheptadecanoyl-lipoteichoic acid synthesis (n=24), linked, N-acetylglucosamine substituted (EC 2.7.8.-), no gene assigned.
- H+ + ALCTT → CO2 + ACTN in the cyrosol. 2-Acetolactate carboxy-lyase (EC 4.1.1.5), no gene assigned.
- ATP [cyrosol] + H2O [cyrosol] + ala-L-glu-L [extracellular] → H+ [cyrosol] + ADP [cyrosol] + Phosphate [cyrosol] + ala-L-glu-L [cyrosol]. Dipeptide transport via ABC system (ala-glu) (EC 3.A.1.5.-), no gene assigned.
- ATP [cyrosol] + H2O [cyrosol] + L-Methionine [extracellular] → H+ [cyrosol] + ADP [cyrosol] + L-Methionine [cyrosol] + Phosphate [cyrosol]. L-Methionine ABC transport (EC 3.6.3.22), no gene assigned.
- H2O + 2-Acyl-sn-glycero-3-phosphoglycerol tetradec-7-enoyl → H+ + Glycerophosphoglycerol + tetradecenoate in the cyrosol. Lysophospholipase L2 (2-acylglycerophosphoglycerol, n-C14:1) (EC 3.1.1.5), no gene assigned.
- H2O + GTP → H+ + Formate + 7,8-Dihydroneopterin 3'-triphosphate in the cyrosol. GTP 7,8-8,9-dihydrolase (EC 3.5.4.16), no gene assigned.
- ATP + Formate + GAR → H+ + ADP + Phosphate + N-Formyl-GAR in the cyrosol. glycinamide ribonucleotide transformylase (EC 2.1.2.-), no gene assigned.
- 1-octadec-11-enoyl-sn-glycerol 3-phosphate + Octadecenoyl-ACP → ACP + 1,2-dioctadec-11-enoyl-sn-glycerol 3-phosphate in the cyrosol. 1-octadec-7-enoyl-sn-glycerol 3-phosphate O-acyltransferase (n-C18:1) (EC 2.3.1.51), no gene assigned.
- CTP + 1,2-dioctadec-11-enoyl-sn-glycerol 3-phosphate ⇌ PPi + CDP-1,2-dioctadec-11-enoylglycerol in the cyrosol. CDP-diacylglycerol synthetase (n-C18:1) (EC 2.7.7.41), no gene assigned.
- Ubiquinone-8 + FADH2 → FAD + Ubiquinol-8 in the cyrosol. succinate dehyrdogenase, no gene assigned.
- H+ + H2O + L-2-Lysophosphatidylethanolamine → Glycerophosphoethanolamine + ocdca in the cyrosol. Lysophospholipase L1 (2-acylglycerophosphoethanolamine, n-C18:0) (periplasm) (EC 3.1.1.5), no gene assigned.
- H+ [extracellular] + XAN [extracellular] ⇌ H+ [cyrosol] + XAN [cyrosol]. Xanthine ion-coupled transport (EC 2.A.40.-.-), no gene assigned.
- ATP [cyrosol] + H2O [cyrosol] + gly-asp-L [extracellular] → H+ [cyrosol] + ADP [cyrosol] + Phosphate [cyrosol] + gly-asp-L [cyrosol]. Dipeptide transport via ABC system (gly-asp) (EC 3.6.3.23), no gene assigned.
- 6 H+ [cyrosol] + 0.5 O2 [cyrosol] + 2 Cytochrome c2+ [cyrosol] ⇌ H2O [cyrosol] + 4 H+ [extracellular] + 2 Cytochrome c3+ [cyrosol]. cytochrome-c oxidase (H+/e- = 2) (EC 1.9.3.1), no gene assigned.
- 4 H+ + O2 + 4 Cytochrome c2+ ⇌ 2 H2O + 4 Cytochrome c3+ in the cyrosol. Ferrocytochrome-c:oxygen oxidoreductase (EC 1.7.2.1), no gene assigned.
- ATP [cyrosol] + H2O [cyrosol] + H2S2O3 [extracellular] → H+ [cyrosol] + ADP [cyrosol] + H2S2O3 [cyrosol] + Phosphate [cyrosol]. Thiosulfate-ABC transport (EC 3.6.3.25, 7.3.2.d), no gene assigned.
- ALCTT ⇌ 2-Oxo-3-hydroxyisovalerate in the cyrosol. 2-Acetolactate methylmutase (EC 1.1.1.86), no gene assigned.
- ATP [cyrosol] + H2O [cyrosol] + Ala-His [extracellular] → H+ [cyrosol] + ADP [cyrosol] + Phosphate [cyrosol] + Ala-His [cyrosol]. Dipeptide transport via ABC system (ala-his) (EC 3.6.3.23), no gene assigned.
- H+ + NADPH + 3-Oxooctodecanoyl-ACP ⇌ NADP + 3-Hydroxyoctodecanoyl-ACP in the cyrosol. 3-Hydroxyoctodecanoyl-ACP:NADP+ oxidoreductase (EC 1.1.1.0), no gene assigned.
- ATP [cyrosol] + H2O [cyrosol] + Gly-Leu [extracellular] → ADP [cyrosol] + Phosphate [cyrosol] + Gly-Leu [cyrosol]. Gly-Leu ABC transporters (EC 3.A.1.5.-), no gene assigned.
- Na+ [extracellular] + L-Proline [extracellular] ⇌ L-Proline [cyrosol] + Na+ [cyrosol]. Na+:proline symport, no gene assigned.
- ATP [cyrosol] + H2O [cyrosol] + ala-L-asp-L [extracellular] → H+ [cyrosol] + ADP [cyrosol] + Phosphate [cyrosol] + ala-L-asp-L [cyrosol]. Dipeptide transport via ABC system (ala-asp) (EC 3.6.3.23), no gene assigned.
- 1-hexadecanoyl-sn-glycerol 3-phosphate + Palmitoyl-CoA → CoA + 1,2-dihexadecanoyl-sn-glycerol 3-phosphate in the cyrosol. palmitoyl-1-acylglycerol-3-phosphate O-acyltransferase (EC 2.3.1.51), no gene assigned.
- CTP + 1,2-dihexadecanoyl-sn-glycerol 3-phosphate ⇌ PPi + CDP-1,2-dihexadecanoylglycerol in the cyrosol. CDP-diacylglycerol synthetase (n-C16:0) (EC 2.7.7.41), no gene assigned.
- 24 UDP-N-acetylglucosamine + Isohexadecanoyllipoteichoic acid (n=24), linked, unsubstituted ⇌ 24 UDP + Isohexadecanoyllipoteichoic acid (n=24), linked, N-acetyl-D-glucosamine in the cyrosol. isohexadecanoyl-lipoteichoic acid synthesis (n=24), linked, N-acetylglucosamine substituted (EC 2.7.8.-), no gene assigned.
- H+ + NADPH + 8-methyl-3-oxo-nonanoyl-ACP ⇌ NADP + 8-methyl-3-hydroxy-nonanoyl-ACP in the cyrosol. 8-methyl-3-oxo-nonanoyl-ACP:NADP+ oxidoreductase (EC 1.1.1.0), no gene assigned.
- 24 UDP-N-acetylglucosamine + Stearoyllipoteichoic acid (n=24), linked, unsubstituted ⇌ 24 UDP + Stearoyllipoteichoic acid (n=24), linked, N-acetyl-D-glucosamine in the cyrosol. stearoyl-lipoteichoic acid synthesis (n=24), linked, N-acetylglucosamine substituted (EC 2.7.8.-), no gene assigned.
- H+ + ATP + CoA + fa6 → PPi + AMP + fa6coa in the cyrosol. FACOAL160(ISO) (EC 6.2.1.3), no gene assigned.
- 1-isohexadecanoyl-sn-glycerol 3-phosphate + fa6coa → CoA + 1,2-diisohexadecanoyl-sn-glycerol 3-phosphate in the cyrosol. isohexadecanoyl-1-acylglycerol-3-phosphate O-acyltransferase (EC 2.3.1.51), no gene assigned.
- 1,2-diisohexadecanoyl-sn-glycerol 3-phosphate + CTP ⇌ PPi + CDP-1,2-diisohexadecanoylglycerol in the cyrosol. isohexadecanoyl-phosphatidate cytidylyltransferase (EC 2.7.7.41), no gene assigned.
- ATP [cyrosol] + H2O [cyrosol] + Maltohexaose [extracellular] → H+ [cyrosol] + ADP [cyrosol] + Phosphate [cyrosol] + Maltohexaose [cyrosol]. maltohexaose transport via ABC system, no gene assigned.
- H2O + Maltohexaose ⇌ D-Glucose + Maltopentaose in the cyrosol. Maltodextrin glucosidase (maltohexaose), no gene assigned.
- H2O + LACT ⇌ D-Glucose + Galactose in the cyrosol. Lactose galactohydrolase (EC 3.2.1.108), no gene assigned.
- H2O + Maltopentaose ⇌ D-Glucose + Maltotetraose in the cyrosol. Maltodextrin glucosidase (maltopentaose), no gene assigned.
- H+ [cyrosol] + D-Glucose [extracellular] + D-Mannose [cyrosol] ⇌ D-Glucose [cyrosol] + H+ [extracellular] + D-Mannose [extracellular]. glucose/mannose:H+ permease, no gene assigned.
- H2O + Amylotriose ⇌ D-Glucose + Maltose in the cyrosol. Maltodextrin glucosidase (maltotriose) (EC 2.4.1.8, 3.2.1.20), no gene assigned.
- Maltose + Amylotriose ⇌ D-Glucose + Maltotetraose in the cyrosol. Amylomaltase (maltotriose) (EC 2.4.1.25), no gene assigned.
- Maltose + Maltohexaose ⇌ D-Glucose + Maltoheptaose in the cyrosol. Amylomaltase (maltohexaose) (EC 2.4.1.25), no gene assigned.
- Maltose + Maltotetraose ⇌ D-Glucose + Maltopentaose in the cyrosol. Amylomaltase (maltotetraose) (EC 2.4.1.25), no gene assigned.
- H2O + alpha-Methyl-D-glucoside ⇌ D-Glucose + Methanol in the cyrosol. beta-glucosidase (methyl-alpha-D-glucoside) (EC 3.2.1.21), no gene assigned.
- H2O + Maltoheptaose ⇌ D-Glucose + Maltohexaose in the cyrosol. Maltodextrin glucosidase (maltoheptaose), no gene assigned.
- Maltose + Maltopentaose ⇌ D-Glucose + Maltohexaose in the cyrosol. Amylomaltase (maltopentaose) (EC 2.4.1.25), no gene assigned.
- H2O + beta-Methylglucoside ⇌ D-Glucose + Methanol in the cyrosol. beta-glucosidase (EC 3.2.1.21), no gene assigned.
- H2O + Maltotetraose ⇌ D-Glucose + Amylotriose in the cyrosol. Maltodextrin glucosidase (maltotetraose), no gene assigned.
- H+ [extracellular] + D-Glucose [extracellular] ⇌ H+ [cyrosol] + D-Glucose [cyrosol]. D-glucose transport in via proton symport, no gene assigned.
- H+ [extracellular] + D-Mannose [extracellular] ⇌ H+ [cyrosol] + D-Mannose [cyrosol]. D-mannose transport in via proton symport, no gene assigned.
- H+ [extracellular] + Galactose [extracellular] ⇌ H+ [cyrosol] + Galactose [cyrosol]. D-galactose transport in via proton symport, no gene assigned.
- NAD + Dihydrolipoamide ⇌ H+ + NADH + Lipoamide in the cyrosol. Dihydrolipoamide:NAD+ oxidoreductase (EC 1.8.1.4), no gene assigned.
- H+ [cyrosol] + Phosphate [cyrosol] → H+ [extracellular] + Phosphate [extracellular]. PIt6 (EC 2.A.20.-.-), no gene assigned.
- H+ [extracellular] + Xylose [extracellular] ⇌ H+ [cyrosol] + Xylose [cyrosol]. D-xylose transport in via proton symport, no gene assigned.
- ATP [cyrosol] + H2O [cyrosol] + Ala-Gln [extracellular] → H+ [cyrosol] + ADP [cyrosol] + Phosphate [cyrosol] + Ala-Gln [cyrosol]. Dipeptide transport via ABC system (ala-gln) (EC 3.6.3.23), no gene assigned.
- ATP [cyrosol] + H2O [cyrosol] + L-Isoleucine [extracellular] → H+ [cyrosol] + ADP [cyrosol] + Phosphate [cyrosol] + L-Isoleucine [cyrosol]. L-Isoleucine-ABC transport (EC 3.6.3.22), no gene assigned.
- H+ [extracellular] + L-Isoleucine [extracellular] ⇌ H+ [cyrosol] + L-Isoleucine [cyrosol]. Branched chain amino acid:H+ symporter (Isoleucine), no gene assigned.
- 1-hexadecanoyl-sn-glycerol 3-phosphate + Palmitoyl-ACP → ACP + 1,2-dihexadecanoyl-sn-glycerol 3-phosphate in the cyrosol. 1-hexadecanoyl-sn-glycerol 3-phosphate O-acyltransferase (n-C16:0) (EC 2.3.1.51), no gene assigned.
- ATP [cyrosol] + H2O [cyrosol] + D-Glucose [extracellular] → H+ [cyrosol] + ADP [cyrosol] + Phosphate [cyrosol] + D-Glucose [cyrosol]. D-Glucose-ABC transport (EC 7.5.2.-), no gene assigned.
- H+ + ATP + CoA + fa11 → PPi + AMP + fa11coa in the cyrosol. FACOAL170(ISO) (EC 6.2.1.3), no gene assigned.
- NH3 [extracellular] ⇌ NH3 [cyrosol]. Ammonia transport via diffusion, no gene assigned.
- ATP [cyrosol] + H2O [cyrosol] + L-Arabinose [extracellular] → H+ [cyrosol] + ADP [cyrosol] + Phosphate [cyrosol] + L-Arabinose [cyrosol]. L-Arabinose-ABC transport, no gene assigned.
- H2O + ADPribose → ribose-5-phosphate + AMP in the cyrosol. ADPribose ribophosphohydrolase (EC 3.6.1.-), no gene assigned.
- H2O + Brachiose → 2 D-Glucose in the cyrosol. Isomaltose 6-alpha-D-glucanohydrolase (EC 3.2.1.10), no gene assigned.
- ATP [cyrosol] + H2O [cyrosol] + L-Leucine [extracellular] → H+ [cyrosol] + ADP [cyrosol] + Phosphate [cyrosol] + L-Leucine [cyrosol]. L-Leucine-ABC transport (EC 3.6.3.22), no gene assigned.
- H+ [extracellular] + HYXN [extracellular] ⇌ H+ [cyrosol] + HYXN [cyrosol]. Hypoxanthine ion-coupled transport, no gene assigned.
- ADP [cyrosol] + Phosphate [cyrosol] + 4 H+ [extracellular] ⇌ 3 H+ [cyrosol] + ATP [cyrosol] + H2O [cyrosol]. ATP synthase (four protons for one ATP) (EC 3.6.3.14), no gene assigned.
- Ubiquinone-8 + L-Lactate → Pyruvate + Ubiquinol-8 in the cyrosol. L-Lactate dehydrogenase (ubiquinone) (EC 1.1.2.3), no gene assigned.
- H+ + NADPH + 12-methyl-3-oxo-tridecanoyl-ACP ⇌ NADP + 12-methyl-3-hydroxy-tridecanoyl-ACP in the cyrosol. 12-methyl-3-oxo-tridecanoyl-ACP:NADP+ oxidoreductase (EC 1.1.1.0), no gene assigned.
- H+ + NADPH + 14-methyl-3-oxo-pentadecanoyl-ACP ⇌ NADP + 14-methyl-3-hydroxy-pentadecanoyl-ACP in the cyrosol. 14-methyl-3-oxo-pentadecanoyl-ACP:NADP+ oxidoreductase (EC 1.1.1.0), no gene assigned.
- ATP [cyrosol] + H2O [cyrosol] + Fe2+ [extracellular] → H+ [cyrosol] + ADP [cyrosol] + Phosphate [cyrosol] + Fe2+ [cyrosol]. iron (II) transport via ABC system, no gene assigned.
- H+ + ATP + CoA + fa1 → PPi + AMP + fa1coa in the cyrosol. FACOAL140(ISO) (EC 6.2.1.3), no gene assigned.
- fa1coa + 1-isotetradecanoyl-sn-glycerol 3-phosphate → CoA + 1,2-diisotetradecanoyl-sn-glycerol 3-phosphate in the cyrosol. isotetradecanoyl-1-acylglycerol-3-phosphate O-acyltransferase (EC 2.3.1.51), no gene assigned.
- CTP + 1,2-diisotetradecanoyl-sn-glycerol 3-phosphate ⇌ PPi + CDP-1,2-diisotetradecanoylglycerol in the cyrosol. isotetradecanoyl-phosphatidate cytidylyltransferase (EC 2.7.7.41), no gene assigned.
- Cl- [extracellular] ⇌ Cl- [cyrosol]. chlorideion transport out via diffusion, no gene assigned.
- ATP [cyrosol] + H2O [cyrosol] + BIOT [extracellular] → H+ [cyrosol] + ADP [cyrosol] + Phosphate [cyrosol] + BIOT [cyrosol]. Biotin ABC transporter, no gene assigned.
- ATP [cyrosol] + H2O [cyrosol] + gly-glu-L [extracellular] → H+ [cyrosol] + ADP [cyrosol] + Phosphate [cyrosol] + gly-glu-L [cyrosol]. Dipeptide transport via ABC system (gly-glu), no gene assigned.
- H+ [extracellular] + Mn2+ [extracellular] → H+ [cyrosol] + Mn2+ [cyrosol]. manganese transport in via proton symport (EC 2.A.55.-.-), no gene assigned.
- H+ + NADPH + 4-methyl-3-oxo-pentanoyl-ACP ⇌ NADP + 4-methyl-3-hydroxy-pentanoyl-ACP in the cyrosol. 4-methyl-3-oxo-pentanoyl-ACP:NADP+ oxidoreductase (EC 1.1.1.0), no gene assigned.
- H+ + 2-C-methyl-D-erythritol2-4-cyclodiphosphate + NADH → H2O + NAD + 1-Hydroxy-2-methyl-2-butenyl 4-diphosphate in the cyrosol. MECDPDH, no gene assigned.
- dATP + GMP ⇌ dADP + GDP in the cyrosol. guanylate kinase (GMP:dATP) (EC 2.7.4.8), no gene assigned.
- Tetrahydropteroyltri-L-glutamate + S-Adenosyl-L-methionine → H+ + 5-Methyltetrahydropteroyltri-L-glutamate + S-Adenosyl-homocysteine in the cyrosol. Methyltransferase (EC 2.1.1.-), no gene assigned.
- H+ [cyrosol] + PPi [cyrosol] → H+ [extracellular] + PPi [extracellular]. phosphate ABC transporter permease protein, no gene assigned.
- H+ + ATP + CoA + fa4 → PPi + AMP + fa4coa in the cyrosol. FACOAL150(anteiso) (EC 6.2.1.3), no gene assigned.
- fa4coa + 1-anteisopentadecanoyl-sn-glycerol 3-phosphate → CoA + 1,2-dianteisopentadecanoyl-sn-glycerol 3-phosphate in the cyrosol. anteisopentadecanoyl-1-acylglycerol-3-phosphate O-acyltransferase (EC 2.3.1.51), no gene assigned.
- CTP + 1,2-dianteisopentadecanoyl-sn-glycerol 3-phosphate ⇌ PPi + CDP-1,2-dianteisopentadecanoylglycerol in the cyrosol. anteisopentadecanoyl-phosphatidate cytidylyltransferase (EC 2.7.7.41), no gene assigned.
- 24 UDP-N-acetylglucosamine + Palmitoyllipoteichoic acid (n=24), linked, unsubstituted ⇌ 24 UDP + Palmitoyllipoteichoic acid (n=24), linked, N-acetyl-D-glucosamine in the cyrosol. palmitoyl-lipoteichoic acid synthesis (n=24), linked, N-acetylglucosamine substituted (EC 2.7.8.-), no gene assigned.
- 1-hexadec-9-enoyl-sn-glycerol 3-phosphate + Hexadecenoyl-ACP → ACP + 1,2-dihexadec-9-enoyl-sn-glycerol 3-phosphate in the cyrosol. 1-hexadec-7-enoyl-sn-glycerol 3-phosphate O-acyltransferase (n-C16:1) (EC 2.3.1.51), no gene assigned.
- CTP + 1,2-dihexadec-9-enoyl-sn-glycerol 3-phosphate ⇌ PPi + CDP-1,2-dihexadec-9-enoylglycerol in the cyrosol. CDP-diacylglycerol synthetase (n-C16:1) (EC 2.7.7.41), no gene assigned.
- H+ + AMP + Triphosphate ⇌ ADP + PPi in the cyrosol. adenylate kinase (Inorganic triphosphate) (EC 2.7.4.3), no gene assigned.
- H+ + H2CO3 ⇌ CO2 + H2O in the cyrosol. Carbonic acid hydro-lyase (EC 4.2.1.1), no gene assigned.
- ATP [cyrosol] + H2O [cyrosol] + Gly-Gln [extracellular] → H+ [cyrosol] + ADP [cyrosol] + Phosphate [cyrosol] + Gly-Gln [cyrosol]. Dipeptide transport via ABC system (gly-gln) (EC 3.6.3.23), no gene assigned.
- H+ + NADP + Reducedferredoxin ⇌ NADPH + Oxidizedferredoxin in the cyrosol. Ferredoxin:NADP+ oxidoreductase (EC 1.18.1.2), no gene assigned.
- 24 UDP-N-acetylglucosamine + Isotetradecanoyllipoteichoic acid (n=24), linked, unsubstituted ⇌ 24 UDP + Isotetradecanoyllipoteichoic acid (n=24), linked, N-acetyl-D-glucosamine in the cyrosol. isotetradecanoyl-lipoteichoic acid synthesis (n=24), linked, N-acetylglucosamine substituted (EC 2.7.8.-), no gene assigned.
- ATP [cyrosol] + H2O [cyrosol] + gly-asn-L [extracellular] → H+ [cyrosol] + ADP [cyrosol] + Phosphate [cyrosol] + gly-asn-L [cyrosol]. Dipeptide transport via ABC system (gly-asn) (EC 3.A.1.5.-), no gene assigned.
- H+ + ATP + CoA + fa12 → fa12coa + PPi + AMP in the cyrosol. FACOAL170(anteiso) (EC 6.2.1.3), no gene assigned.
- ATP [cyrosol] + H2O [cyrosol] + Cd2+ [cyrosol] → H+ [cyrosol] + ADP [cyrosol] + Phosphate [cyrosol] + Cd2+ [extracellular]. cadmium transport out via ABC system (EC 3.6.3.3), no gene assigned.
- H+ [extracellular] + K+ [extracellular] + Cd2+ [cyrosol] ⇌ H+ [cyrosol] + K+ [cyrosol] + Cd2+ [extracellular]. cadminum transport out via antiport, no gene assigned.
- ATP [cyrosol] + H2O [cyrosol] + Amylotriose [extracellular] → H+ [cyrosol] + ADP [cyrosol] + Phosphate [cyrosol] + Amylotriose [cyrosol]. Maltotriose transport via ABC system (EC 3.6.3.18), no gene assigned.
- Ubiquinone-8 + S-Dihydroorotate → Ubiquinol-8 + Orotate in the cyrosol. dihydoorotic acid dehydrogenase (quinone8) (EC 1.3.3.1), no gene assigned.
- ATP [cyrosol] + H2O [cyrosol] + L-Methionine S-oxide [extracellular] → H+ [cyrosol] + ADP [cyrosol] + Phosphate [cyrosol] + L-Methionine S-oxide [cyrosol]. L-methionine S-oxide transport via ABC system, no gene assigned.
- 1-octadecanoyl-sn-glycerol 3-phosphate + Octadecanoyl-ACP → 1,2-dioctadecanoyl-sn-glycerol 3-phosphate + ACP in the cyrosol. 1-octadecanoyl-sn-glycerol 3-phosphate O-acyltransferase (n-C18:0) (EC 2.3.1.51), no gene assigned.
- ATP [cyrosol] + H2O [cyrosol] + Hg2+ [cyrosol] → H+ [cyrosol] + ADP [cyrosol] + Phosphate [cyrosol] + Hg2+ [extracellular]. Mercury (Hg+2) ABC transporter, no gene assigned.
- 24 UDP-N-acetylglucosamine + Isoheptadecanoyllipoteichoic acid (n=24), linked, unsubstituted ⇌ 24 UDP + Isoheptadecanoyllipoteichoic acid (n=24), linked, N-acetyl-D-glucosamine in the cyrosol. isoheptadecanoyl-lipoteichoic acid synthesis (n=24), linked, N-acetylglucosamine substituted (EC 2.7.8.-), no gene assigned.
- H2O + 2-tetradec-7-enoyl-sn-glycerol 3-phosphate → H+ + Glycerol-3-phosphate + tetradecenoate in the cyrosol. Lysophospholipase L2 (2-acylglycerophosphotidate, n-C14:1) (EC 3.1.1.5), no gene assigned.
- ATP + NH3 + Undecaprenyl-diphospho-N-acetylmuramoyl-(N-acetylglucosamine)-L-alanyl-D-glutamyl-L-lysyl-D-alanyl-D-alanine → H+ + ADP + Phosphate + Undecaprenyl-diphospho-N-acetylmuramoyl-(N-acetylglucosamine)-L-alanyl-D-glutaminyl-L-lysyl-D-alanyl-D-alanine in the cyrosol. Undecaprenyl-diphospho-N-acetylmuramoyl-(N-acetylglucosamine)- (EC 6.3.1.2), no gene assigned.
- ATP [cyrosol] + H2O [cyrosol] + L-alanylglycine [extracellular] → H+ [cyrosol] + ADP [cyrosol] + Phosphate [cyrosol] + L-alanylglycine [cyrosol]. Dipeptide transport via ABC system (ala-gly) (EC 3.6.3.23), no gene assigned.
- H+ + Phosphate + Glycogen ⇌ Glucose-1-phosphate + glycogen(n-1) in the cyrosol. cpd00155 phosphorylase (EC 2.4.1.1), no gene assigned.
- H2O + NAD + Aminoacetaldehyde → Glycine + 2 H+ + NADH in the cyrosol. aldehyde dehydrogenase (aminoacetaldehyde, NAD), no gene assigned.
- H+ [extracellular] + L-Tryptophan [extracellular] ⇌ H+ [cyrosol] + L-Tryptophan [cyrosol]. L-tryptophan transport in via proton symport (EC 2.A.3.1.-), no gene assigned.
- H+ [cyrosol] + Na+ [extracellular] ⇌ H+ [extracellular] + Na+ [cyrosol]. Proton sodium antiport, no gene assigned.
- ATP [cyrosol] + H2O [cyrosol] + Gly-Met [extracellular] → H+ [cyrosol] + ADP [cyrosol] + Phosphate [cyrosol] + Gly-Met [cyrosol]. Dipeptide transport via ABC system (gly-met) (EC 3.6.3.23), no gene assigned.
- Tetradecenoyl-ACP + 1-tetradec-7-enoyl-sn-glycerol 3-phosphate → ACP + 1,2-ditetradec-7-enoyl-sn-glycerol 3-phosphate in the cyrosol. 1-tetradec-7-enoyl-sn-glycerol 3-phosphate O-acyltransferase (n-C14:1) (EC 2.3.1.51), no gene assigned.
- CTP + 1,2-ditetradec-7-enoyl-sn-glycerol 3-phosphate ⇌ PPi + CDP-1,2-ditetradec-7-enoylglycerol in the cyrosol. CDP-diacylglycerol synthetase (n-C14:1) (EC 2.7.7.41), no gene assigned.
- 24 UDP-N-acetylglucosamine + Anteisopentadecanoyllipoteichoic acid (n=24), linked, unsubstituted ⇌ 24 UDP + Anteisopentadecanoyllipoteichoic acid (n=24), linked, N-acetyl-D-glucosamine in the cyrosol. anteisopentadecanoyl-lipoteichoic acid synthesis (n=24), linked, N-acetylglucosamine substituted (EC 2.7.8.-), no gene assigned.
- H+ + NADPH + 6-methyl-3-oxo-heptanoyl-ACP ⇌ NADP + 6-methyl-3-hydroxy-heptanoyl-ACP in the cyrosol. 6-methyl-3-oxo-heptanoyl-ACP:NADP+ oxidoreductase (EC 1.1.1.0), no gene assigned.
- ATP [cyrosol] + H2O [cyrosol] + Pb [cyrosol] → H+ [cyrosol] + ADP [cyrosol] + Phosphate [cyrosol] + Pb [extracellular]. Lead (Pb+2) ABC transporter, no gene assigned.
- Co2+ [cyrosol] ⇌ Co2+ [extracellular]. cobalt transport in/out via permease (no H+), no gene assigned.
- H2O + 1-tetradec-7-enoyl-sn-glycerol 3-phosphate → H+ + Glycerol-3-phosphate + tetradecenoate in the cyrosol. Lysophospholipase L1 (2-acylglycerophosphotidate, n-C14:1) (periplasm) (EC 3.1.1.5), no gene assigned.
- ATP [cyrosol] + H2O [cyrosol] + LACT [extracellular] → H+ [cyrosol] + ADP [cyrosol] + Phosphate [cyrosol] + LACT [cyrosol]. Lactose transport out via ABC system (EC 3.6.3.18), no gene assigned.
- UDP-N-acetylglucosamine + Undecaprenylphosphate ⇌ UMP + Undecaprenyl diphospho N-acetyl-glucosamine in the cyrosol. UDP-N-acetylglucosamine:undecaprenylphosphate N-acetylglucosamine -1-phosphate transferase (EC 2.7.8.33), no gene assigned.
- ATP [cyrosol] + H2O [cyrosol] + Maltose [extracellular] → H+ [cyrosol] + ADP [cyrosol] + Phosphate [cyrosol] + Maltose [cyrosol]. Maltose-ABC transport (EC 3.6.3.18, 3.6.3.19, 3.A.1.1.-), no gene assigned.
- ATP [cyrosol] + H2O [cyrosol] + Gly-Phe [extracellular] → ADP [cyrosol] + Phosphate [cyrosol] + Gly-Phe [cyrosol]. Gly-Phe ABC transporters (EC 3.A.1.5.-), no gene assigned.
- ATP [cyrosol] + H2O [cyrosol] + Thiamin [extracellular] → H+ [cyrosol] + ADP [cyrosol] + Phosphate [cyrosol] + Thiamin [cyrosol]. Thiamin-ABC transport (EC 7.6.2.p), no gene assigned.
- Urea [extracellular] ⇌ Urea [cyrosol]. Urea transport via facilitate diffusion, encoded by unknown gene.
- ATP [cyrosol] + H2O [cyrosol] + ala-L-Thr-L [extracellular] → H+ [cyrosol] + ADP [cyrosol] + ala-L-Thr-L [cyrosol] + Phosphate [cyrosol]. Dipeptide transport via ABC system (ala-thr) (EC 3.A.1.5.-), no gene assigned.
- ATP [cyrosol] + H2O [cyrosol] + D-Methionine [extracellular] → H+ [cyrosol] + ADP [cyrosol] + Phosphate [cyrosol] + D-Methionine [cyrosol]. D-Methionine-ABC transport (EC 7.4.2.j), no gene assigned.
- ATP [cyrosol] + H2O [cyrosol] + gly-pro-L [extracellular] → H+ [cyrosol] + ADP [cyrosol] + Phosphate [cyrosol] + gly-pro-L [cyrosol]. Dipeptide transport via ABC system (gly-pro-L) (EC 3.A.1.5.-), no gene assigned.
- H2O + gly-pro-L → Glycine + H+ + L-Proline in the cyrosol. aminopeptidase, no gene assigned.
- H2O + PPi → 2 H+ + 2 Phosphate in the cyrosol. Pyrophosphate phosphohydrolase (EC 3.6.1.1), no gene assigned.
- 24 UDP-N-acetylglucosamine + Isopentadecanoyllipoteichoic acid (n=24), linked, unsubstituted ⇌ 24 UDP + Isopentadecanoyllipoteichoic acid (n=24), linked, N-acetyl-D-glucosamine in the cyrosol. isopentadecanoyl-lipoteichoic acid synthesis (n=24), linked, N-acetylglucosamine substituted (EC 2.7.8.-), no gene assigned.
- 5 H2O + Dextrin → 6 D-Glucose in the cyrosol. Maltodextrin glucosidase (dextrin), no gene assigned.
- H+ [extracellular] + Riboflavin [extracellular] ⇌ H+ [cyrosol] + Riboflavin [cyrosol]. riboflavin transport in/out via proton symport, no gene assigned.
- ATP [cyrosol] + H2O [cyrosol] + fe3 [extracellular] → H+ [cyrosol] + ADP [cyrosol] + Phosphate [cyrosol] + fe3 [cyrosol]. Fe3+-ABC transport (EC 3.6.3.30), encoded by unknown gene.
- H2O + 5-Hydroxyisourate → CO2 + (R)-Allantoin in the cyrosol. rxn04132, encoded by unknown gene.
- H2O + 5-Hydroxyisourate → CO2 + Allantoin in the cyrosol. rxn04133, encoded by unknown gene.
- H2O [cyrosol] → H2O [extracellular]. H2Ot5, encoded by unknown gene.
- CO2 [extracellular] ⇌ CO2 [cyrosol]. CO2 transport via diffusion, encoded by unknown gene.
- O2 [extracellular] ⇌ O2 [cyrosol]. O2 transport via diffusion, encoded by unknown gene.
- H+ + L-2-Amino-acetoacetate → CO2 + Aminoacetone in the cyrosol. L-2-amino-3-oxobutanoate decarboxylation (spontaneous), encoded by unknown gene.
- NH3 + H2O2 + Glycolaldehyde → H2O + Aminoethanol + O2 in the cyrosol. Ethanolamine:oxygen oxidoreductase (deaminating) (EC 1.4.3.8), encoded by unknown gene.
- PPi + all trans Decaprenyl diphosphate → Isopentenyldiphosphate + Solanesyl diphosphate in the cyrosol. (E)-nonaprenyl-diphosphate:isopentenyl-diphosphatenonaprenyltranstransferase (EC 2.5.1.-), encoded by unknown gene.
- 8 Isopentenyldiphosphate + Farnesyldiphosphate → 8 PPi + Bactoprenyl diphosphate in the cyrosol. Undecaprenyl diphosphate synthase (EC 2.5.1.31), encoded by unknown gene.
- PPi + Solanesyl diphosphate → Farnesylfarnesylgeraniol + Isopentenyldiphosphate in the cyrosol. (E)-octaprenyl-diphosphate:isopentenyl-diphosphate (EC 2.5.1.11), encoded by unknown gene.
- H+ + 1-4-Dihydroxy-2-naphthoate + Farnesylfarnesylgeraniol → CO2 + PPi + 2-Demethylmenaquinol 8 in the cyrosol. 1,4-dihydroxy-2-naphthoate octaprenyltransferase (EC 2.5.1.74), no gene assigned.
- Fumarate + 2-Demethylmenaquinol 8 ⇌ Succinate + 2-Demethylmenaquinone 8 in the cyrosol. fumarate reductase (EC 1.3.99.1), no gene assigned.
- Fumarate + Menaquinol 8 ⇌ Succinate + Menaquinone 8 in the cyrosol. fumarate reductase (EC 1.3.99.1), no gene assigned.
- Succinate + Ubiquinone-8 ⇌ Fumarate + Ubiquinol-8 in the cyrosol. succinate dehydrogenase (irreversible) (EC 1.3.5.1), no gene assigned.
- Menaquinone 8 + L-Lactate → Menaquinol 8 + Pyruvate in the cyrosol. L-Lactate dehydrogenase (menaquinone) (EC 1.1.2.3), no gene assigned.
- Menaquinone 8 + S-Dihydroorotate → Menaquinol 8 + Orotate in the cyrosol. dihydroorotic acid (menaquinone-8) (EC 1.3.3.1), no gene assigned.
- S-Adenosyl-L-methionine + 2-Demethylmenaquinone 8 → H+ + Menaquinone 8 + S-Adenosyl-homocysteine in the cyrosol. S-adenosylmethione:2-demethylmenaquinone methyltransferase, encoded by unknown gene.
- ATP [cyrosol] + H2O [cyrosol] + L-Histidine [extracellular] → H+ [cyrosol] + ADP [cyrosol] + Phosphate [cyrosol] + L-Histidine [cyrosol]. L-Histidine-ABC transport (EC 3.6.3.21), encoded by unknown gene.
- ATP [cyrosol] + H2O [cyrosol] + L-Arginine [extracellular] → H+ [cyrosol] + ADP [cyrosol] + L-Arginine [cyrosol] + Phosphate [cyrosol]. L-Arginine-ABC transport (EC 3.6.3.21), encoded by unknown gene.
- S-Adenosyl-L-methionine + Putrescine → CO2 + 5-Methylthioadenosine + Spermidine in the cyrosol. Spermidine synthase, encoded by unknown gene.
- O2 + 2-Octaprenyl-6-methoxyphenol → H2O + 2-Octaprenyl-6-methoxy-1,4-benzoquinone in the cyrosol. 2-octaprenyl-6-methoxyphenol hydroxylase, encoded by unknown gene.
- CoA + NAD + 3MOP → CO2 + NADH + 2-Methylbutyryl-CoA in the cyrosol. (S)-3-methyl-2-oxopentanoate:NAD+ 2-oxidoreductase (EC 1.2.1.25), encoded by unknown gene.
- H+ [cyrosol] + 5-Methylthio-D-ribose [cyrosol] → H+ [extracellular] + 5-Methylthio-D-ribose [extracellular]. 5-Methylthio-D-ribose transport in/out via proton symport, encoded by unknown gene.
- 3 H+ [extracellular] + L-Aspartate [extracellular] → 3 H+ [cyrosol] + L-Aspartate [cyrosol]. L-asparate transport via proton symport (3 H), encoded by unknown gene.
- ddca [extracellular] → ddca [cyrosol]. Fatty acid permease, encoded by unknown gene.
- Succinylbenzoyl-CoA → CoA + 1-4-Dihydroxy-2-naphthoate in the cyrosol. O-Succinylbenzoyl-CoA 1,4-dihydroxy-2-naphthoate-lyase (EC 4.1.3.36), encoded by unknown gene.
- ADP-L-glycero-D-manno-heptose + kdo2-lipid a → ADP + heptosyl-kdo2-lipidA in the cyrosol. heptosyltransferase I (LPS core synthesis) (EC 2.4.-.-), encoded by unknown gene.
- ADP-L-glycero-D-manno-heptose + heptosyl-kdo2-lipidA → ADP + heptosyl-heptosyl-kdo2-lipidA in the cyrosol. heptosyltransferase II (LPS core synthesis) (EC 2.-.-.-), encoded by unknown gene.
- ATP + heptosyl-heptosyl-kdo2-lipidA → ADP + phospho-heptosyl-heptosyl-kdo2-lipidA in the cyrosol. LPS heptose kinase I (LPS core synthesis) (EC 2.7.-.-), encoded by unknown gene.
- ADP-L-glycero-D-manno-heptose + phospho-heptosyl-heptosyl-kdo2-lipidA → ADP + heptosyl-phospho-heptosyl-heptosyl-kdo2-lipidA in the cyrosol. heptosyltransferase III (LPS core synthesis) (EC 2.4.1.-), encoded by unknown gene.
- ATP + heptosyl-phospho-heptosyl-heptosyl-kdo2-lipidA → ADP + phospho-heptosyl-phospho-heptosyl-heptosyl-kdo2-lipidA in the cyrosol. LPS heptose kinase II (LPS core synthesis), encoded by unknown gene.
- CMP-KDO + phospho-heptosyl-phospho-heptosyl-heptosyl-kdo2-lipidA → CMP + kdo-phospho-heptosyl-phospho-heptosyl-heptosyl-kdo2-lipidA in the cyrosol. 3-deoxy-D-manno-octulosonic acid transferase III (LPS core biosynthesis), encoded by unknown gene.
- dTDP-rhamnose + kdo-phospho-heptosyl-phospho-heptosyl-heptosyl-kdo2-lipidA → dTDP + inner core oligosaccharide lipid A in the cyrosol. rhamnosyltransferase I (LPS core biosynthesis), encoded by unknown gene.
- UDP-glucose + inner core oligosaccharide lipid A → UDP + glucosyl-inner core oligosaccharide lipid A in the cyrosol. glucosyltransferase I (LPS core synthesis) (EC 2.4.1.-), encoded by unknown gene.
- UDP-glucose + glucosyl-inner core oligosaccharide lipid A → UDP + galactosyl-glucosyl-inner core oligosaccharide lipid A in the cyrosol. galactosyltransferase I (LPS core synthesis) (EC 2.4.1.-), encoded by unknown gene.
- UDP-glucose + galactosyl-glucosyl-inner core oligosaccharide lipid A → UDP + glucosyl-galactosyl-glucosyl-inner core oligosaccharide lipid A in the cyrosol. glucosyltransferase II (LPS core synthesis) (EC 2.4.1.-), encoded by unknown gene.
- UDP-glucose + glucosyl-galactosyl-glucosyl-inner core oligosaccharide lipid A → UDP + glucosyl-glucosyl-galactosyl-glucosyl-inner core oligosaccharide lipid A in the cyrosol. glucosyltransferase III (LPS core synthesis) (EC 2.4.1.-), encoded by unknown gene.
- ADP-L-glycero-D-manno-heptose + glucosyl-glucosyl-galactosyl-glucosyl-inner core oligosaccharide lipid A → ADP + core oligosaccharide lipid A in the cyrosol. heptosyltransferase IV (LPS core synthesis) (EC 2.4.1.56), encoded by unknown gene.
- CoA + NAD + 4MOP → CO2 + NADH + Isovaleryl-CoA in the cyrosol. 4-Methyl-2-oxopentanoate:NAD+ oxidoreductase (EC 1.2.1.25), encoded by unknown gene.
- H+ [cyrosol] + Ca2+ [extracellular] → H+ [extracellular] + Ca2+ [cyrosol]. calcium transport in/out via proton antiporter (EC 2.A.19.-.-), encoded by unknown gene.
- H+ [extracellular] + L-Lysine [extracellular] → H+ [cyrosol] + L-Lysine [cyrosol]. L-lysine reversible transport via proton symport, encoded by unknown gene.
- H2O + NAD + AIR → 4 H+ + 2 Formate + NADH + 4-Amino-5-phosphomethyl-2-methylpyrimidine in the cyrosol. 4-amino-2-methyl-5-phosphomethylpyrimidine synthetase, encoded by unknown gene.
- H+ [extracellular] + ocdca [extracellular] → H+ [cyrosol] + ocdca [cyrosol]. Octadecanoate transport via proton symport, encoded by unknown gene.
- D-Ribulose5-phosphate → D-Arabinose5-phosphate in the cyrosol. D-Arabinose-5-phosphate ketol-isomerase (EC 5.3.1.13), encoded by unknown gene.
- H+ [extracellular] + Myristic acid [extracellular] → H+ [cyrosol] + Myristic acid [cyrosol]. Tetradecanoate transport via proton symport, encoded by unknown gene.
- H2O + Adenosine 3-5-bisphosphate → H+ + Phosphate + AMP in the cyrosol. Adenosine 3',5'-bisphosphate 3'(2')-phosphohydrolase (EC 3.1.3.7), encoded by unknown gene.
- Na+ [extracellular] + L-Alanine [extracellular] → L-Alanine [cyrosol] + Na+ [cyrosol]. Sodium-alaninie symporter, encoded by unknown gene.
- H2S + 2 O2 → 2 H+ + Sulfate in the cyrosol. Hydrogen sulfide oxidation, encoded by unknown gene.
- ATP [cyrosol] + H2O [cyrosol] + L-Cysteine [extracellular] → H+ [cyrosol] + ADP [cyrosol] + Phosphate [cyrosol] + L-Cysteine [cyrosol]. Cysteine uptake (EC 3.6.3.21), encoded by unknown gene.
- Mg [cyrosol] ⇌ Mg [extracellular]. magnesium transport in/out via permease (no H+) (EC 1.A.35.-.-), no gene assigned.
- ATP [cyrosol] + H2O [cyrosol] + Mg [extracellular] → H+ [cyrosol] + ADP [cyrosol] + Phosphate [cyrosol] + Mg [cyrosol]. magnesium transport via ABC system (EC 3.6.3.2), encoded by unknown gene.
- H+ [extracellular] + K+ [extracellular] + Zn2+ [cyrosol] ⇌ H+ [cyrosol] + K+ [cyrosol] + Zn2+ [extracellular]. ZN2t4, no gene assigned.
- ATP [cyrosol] + H2O [cyrosol] + Zn2+ [extracellular] → H+ [cyrosol] + ADP [cyrosol] + Phosphate [cyrosol] + Zn2+ [cyrosol]. Zinc-ABC transport (EC 3.A.1.15.-, 7.2.2.s), no gene assigned.
- ATP [cyrosol] + H2O [cyrosol] + D-Ribose [extracellular] → H+ [cyrosol] + ADP [cyrosol] + Phosphate [cyrosol] + D-Ribose [cyrosol]. D-Ribose ABC transport (EC 3.6.3.17), no gene assigned.
- ATP [cyrosol] + H2O [cyrosol] + D-Ribose [cyrosol] → H+ [cyrosol] + ADP [cyrosol] + Phosphate [cyrosol] + D-Ribose [extracellular]. D-ribose transport out via ABC system (EC 3.A.1.2.-), no gene assigned.
- trdrd + H2O2 → 2 H2O + trdox in the cyrosol. hydrogen peroxide reductase (thioredoxin) (EC 1.11.1.-), no gene assigned.
- H2O + trdox + Peptide-L-methionine ⇌ trdrd + Peptide-L-methionine (R)-S-oxide in the cyrosol. peptide-methionine:thioredoxin-disulfide S-oxidoreductase (EC 1.8.4.12), no gene assigned.
- Acetyl-CoA + Carboxybiotin-carboxyl-carrier protein → Holo-[carboxylase] + Malonyl-CoA in the cyrosol. Acetyl-CoA:carbon-dioxide ligase (ADP-forming) (EC 6.4.1.2), no gene assigned.
- ATP + H2CO3 + Holo-[carboxylase] ⇌ H+ + ADP + Phosphate + Carboxybiotin-carboxyl-carrier protein in the cyrosol. biotin-carboxyl-carrier-protein:carbon-dioxide ligase (ADP-forming) (EC 6.3.4.14), no gene assigned.
- ATP [cyrosol] + H2O [cyrosol] + Cu2+ [extracellular] → H+ [cyrosol] + ADP [cyrosol] + Phosphate [cyrosol] + Cu2+ [cyrosol]. Copper transport via ABC system, no gene assigned.
- ATP [cyrosol] + H2O [cyrosol] + Cu2+ [cyrosol] → H+ [cyrosol] + ADP [cyrosol] + Phosphate [cyrosol] + Cu2+ [extracellular]. Copper export via ATPase (EC 3.6.3.4), no gene assigned.